Pathway: Carbon metabolism - Sphingopyxis terrae subsp. terrae
KEGG pathway ster01200
Organism: Sphingopyxis terrae subsp. terrae (Prokaryotes > Bacteria > Alphaproteobacteria > Sphingopyxis)
The steps and any description are KEGG's general ones. This genome's genes are matched to them by orthology.
Class: Pathway map

[Citrate cycle (TCA cycle, Krebs cycle) (module M00009, complete in this genome)]
Step 1: Acetyl-CoA + Oxaloacetate <=> Citrate. Citrate + CoA <=> Acetyl-CoA + H2O + Oxaloacetate (R00351, EC 2.3.3.1). Catalysed by citrate synthase: gltA (AOA14_13890).
Step 2: Citrate => Isocitrate. Citrate <=> cis-Aconitate + H2O (R01325, EC 4.2.1.3). Catalysed by aconitate hydratase A / 2-methylisocitrate dehydratase: AOA14_05800. Then: Isocitrate <=> cis-Aconitate + H2O (R01900, EC 4.2.1.3). Catalysed by aconitate hydratase A / 2-methylisocitrate dehydratase: AOA14_05800. Alternatively: Citrate <=> Isocitrate (R01324, EC 4.2.1.3). Catalysed by aconitate hydratase A / 2-methylisocitrate dehydratase: AOA14_05800.
Step 3: Isocitrate => 2-Oxoglutarate. Isocitrate + NADP+ <=> Oxalosuccinate + NADPH + H+ (R01899, EC 1.1.1.42). Catalysed by isocitrate dehydrogenase: AOA14_02155. Then: Oxalosuccinate <=> 2-Oxoglutarate + CO2 (R00268, EC 1.1.1.42). Catalysed by isocitrate dehydrogenase: AOA14_02155. Alternatively: Isocitrate + NADP+ <=> 2-Oxoglutarate + CO2 + NADPH + H+ (R00267, EC 1.1.1.42). Catalysed by isocitrate dehydrogenase: AOA14_02155.
Step 4: 2-Oxoglutarate + Enzyme N6-(lipoyl)lysine => [Dihydrolipoyllysine-residue succinyltransferase] S-succinyldihydrolipoyllysine. 2-Oxoglutarate + Thiamin diphosphate <=> 3-Carboxy-1-hydroxypropyl-ThPP + CO2 (R00621, EC 1.2.4.2). Catalysed by 2-oxoglutarate dehydrogenase E1 component: sucA (AOA14_10240). Then: 3-Carboxy-1-hydroxypropyl-ThPP + Enzyme N6-(lipoyl)lysine <=> [Dihydrolipoyllysine-residue succinyltransferase] S-succinyldihydrolipoyllysine + Thiamin diphosphate (R03316, EC 1.2.4.2). Catalysed by 2-oxoglutarate dehydrogenase E1 component: sucA. Alternatively: 2-Oxoglutarate + Enzyme N6-(lipoyl)lysine <=> [Dihydrolipoyllysine-residue succinyltransferase] S-succinyldihydrolipoyllysine + CO2 (R01700, EC 1.2.4.2). Catalysed by 2-oxoglutarate dehydrogenase E1 component: sucA.
Step 5: [Dihydrolipoyllysine-residue succinyltransferase] S-succinyldihydrolipoyllysine => Succinyl-CoA + Enzyme N6-(dihydrolipoyl)lysine. Succinyl-CoA + Enzyme N6-(dihydrolipoyl)lysine <=> CoA + [Dihydrolipoyllysine-residue succinyltransferase] S-succinyldihydrolipoyllysine (R02570, EC 2.3.1.61). Catalysed by 2-oxoglutarate dehydrogenase E2 component (dihydrolipoamide succinyltransferase): AOA14_10245.
Step 6: Enzyme N6-(dihydrolipoyl)lysine => Enzyme N6-(lipoyl)lysine. Enzyme N6-(dihydrolipoyl)lysine + NAD+ <=> Enzyme N6-(lipoyl)lysine + NADH + H+ (R07618, EC 1.8.1.4). Catalysed by dihydrolipoyl dehydrogenase: AOA14_10250, AOA14_14765.
Alternative to steps 4-5: 2-Oxoglutarate <=> Succinyl-CoA. 2 Reduced ferredoxin + Succinyl-CoA + CO2 + 2 H+ <=> 2 Oxidized ferredoxin + 2-Oxoglutarate + CoA (R01197, EC 1.2.7.11, 1.2.7.3). Catalysed by 2-oxoglutarate/2-oxoacid ferredoxin oxidoreductase subunit alpha: AOA14_14870; 2-oxoglutarate/2-oxoacid ferredoxin oxidoreductase subunit beta: AOA14_14875.
Step 7: Succinyl-CoA <=> Succinate. ATP + Succinate + CoA <=> ADP + Orthophosphate + Succinyl-CoA (R00405, EC 6.2.1.5). Catalysed by succinyl-CoA synthetase alpha subunit: AOA14_10235; succinyl-CoA synthetase beta subunit: sucC (AOA14_05015). Alternatively: Succinyl-CoA + Acetate <=> Acetyl-CoA + Succinate (R10343, EC 2.8.3.18). Catalysed by succinyl-CoA:acetate CoA-transferase: AOA14_18690.
Step 8: Succinate <=> Fumarate. Quinone + Succinate <=> Hydroquinone + Fumarate (R02164, EC 1.3.5.1). Catalysed by succinate dehydrogenase flavoprotein subunit: AOA14_05305; succinate dehydrogenase iron-sulfur subunit: AOA14_10200; succinate dehydrogenase cytochrome b subunit: AOA14_05315; succinate dehydrogenase membrane anchor subunit: AOA14_05310.
Step 9: Fumarate <=> (S)-Malate. (S)-Malate <=> Fumarate + H2O (R01082, EC 4.2.1.2). Catalysed by fumarate hydratase, class I: AOA14_05070; fumarate hydratase, class II: AOA14_09065.
Step 10: (S)-Malate <=> Oxaloacetate. (S)-Malate + NAD+ <=> Oxaloacetate + NADH + H+ (R00342, EC 1.1.1.37). Catalysed by malate dehydrogenase: AOA14_10225.

[Glycolysis, core module involving three-carbon compounds (module M00002, complete in this genome)]
Step 1: Glycerone phosphate <=> D-Glyceraldehyde 3-phosphate. D-Glyceraldehyde 3-phosphate <=> Glycerone phosphate (R01015, EC 5.3.1.1). Catalysed by triosephosphate isomerase (TIM): AOA14_16920.
Step 2: D-Glyceraldehyde 3-phosphate <=> 3-Phospho-D-glyceroyl phosphate. D-Glyceraldehyde 3-phosphate + Orthophosphate + NAD+ <=> 3-Phospho-D-glyceroyl phosphate + NADH + H+ (R01061, EC 1.2.1.12). Catalysed by glyceraldehyde 3-phosphate dehydrogenase (phosphorylating): gapA (AOA14_15220).
Step 3: 3-Phospho-D-glyceroyl phosphate <=> 3-Phospho-D-glycerate. ATP + 3-Phospho-D-glycerate <=> ADP + 3-Phospho-D-glyceroyl phosphate (R01512, EC 2.7.2.3). Catalysed by phosphoglycerate kinase: pgk (AOA14_15225).
Step 4: 3-Phospho-D-glycerate <=> 2-Phospho-D-glycerate. 2-Phospho-D-glycerate <=> 3-Phospho-D-glycerate (R01518, EC 5.4.2.11). Catalysed by 2,3-bisphosphoglycerate-dependent phosphoglycerate mutase: gpmA (AOA14_07960); 2,3-bisphosphoglycerate-dependent phosphoglycerate mutase: AOA14_03635.
Step 5: 2-Phospho-D-glycerate <=> Phosphoenolpyruvate. 2-Phospho-D-glycerate <=> Phosphoenolpyruvate + H2O (R00658, EC 4.2.1.11). Catalysed by enolase 1/2/3: AOA14_11060, eno (AOA14_13220).
Step 6: Phosphoenolpyruvate => Pyruvate. ATP + Pyruvate <=> ADP + Phosphoenolpyruvate (R00200, EC 2.7.1.40). Catalysed by pyruvate kinase: AOA14_13025.

[Glyoxylate cycle (module M00012, complete in this genome)]
Step 1: Acetyl-CoA + Oxaloacetate <=> Citrate. Reaction R00351 (gltA), as in step 1 of module M00009.
Step 2: Citrate => cis-Aconitate. Reaction R01325 (AOA14_05800), as in step 2 of module M00009.
Step 3: cis-Aconitate => Isocitrate. Reaction R01900 (AOA14_05800), as in step 2 of module M00009.
Step 4: Isocitrate => Glyoxylate. Isocitrate <=> Succinate + Glyoxylate (R00479, EC 4.1.3.1). Catalysed by isocitrate/methylisocitrate lyase: AOA14_14505.
Step 5: Acetyl-CoA + Glyoxylate => (S)-Malate. (S)-Malate + CoA <=> Acetyl-CoA + H2O + Glyoxylate (R00472, EC 2.3.3.9). Catalysed by malate synthase: AOA14_04170. Alternatively: L-Malyl-CoA <=> Acetyl-CoA + Glyoxylate (R00473). No gene is listed for this reaction. Then: L-Malyl-CoA + H2O <=> (S)-Malate + CoA (R10612, EC 3.1.2.30). Catalysed by (3S)-malyl-CoA thioesterase: AOA14_02930.
Step 6: (S)-Malate <=> Oxaloacetate. Reaction R00342 (AOA14_10225), as in step 10 of module M00009.

[Pentose phosphate pathway, non-oxidative phase, fructose-6P => ribose-5P (module M00007, complete in this genome)]
Step 1: D-Fructose 6-phosphate + D-Glyceraldehyde 3-phosphate <=> D-Erythrose 4-phosphate + D-Xylulose 5-phosphate (R01067, EC 2.2.1.1). Catalysed by transketolase: AOA14_15215.
Step 2: D-Erythrose 4-phosphate + D-Fructose 6-phosphate <=> Sedoheptulose 7-phosphate + D-Glyceraldehyde 3-phosphate. Sedoheptulose 7-phosphate + D-Glyceraldehyde 3-phosphate <=> D-Erythrose 4-phosphate + D-Fructose 6-phosphate (R08575, EC 2.2.1.2). Catalysed by transaldolase: AOA14_11425.
Step 3: Sedoheptulose 7-phosphate + D-Glyceraldehyde 3-phosphate <=> D-Ribose 5-phosphate + D-Xylulose 5-phosphate (R01641, EC 2.2.1.1). Catalysed by transketolase: AOA14_15215.
Step 4: D-Xylulose 5-phosphate <=> D-Ribulose 5-phosphate. D-Ribulose 5-phosphate <=> D-Xylulose 5-phosphate (R01529, EC 5.1.3.1). Catalysed by ribulose-phosphate 3-epimerase: AOA14_08985.
Step 5: D-Ribulose 5-phosphate <=> D-Ribose 5-phosphate. D-Ribose 5-phosphate <=> D-Ribulose 5-phosphate (R01056, EC 5.3.1.6). Catalysed by ribose 5-phosphate isomerase B: AOA14_14155.

[Glycine cleavage system (module M00621, complete in this genome)]
Step 1: Glycine + Lipoylprotein <=> [Protein]-S8-aminomethyldihydrolipoyllysine + CO2 (R03425, EC 1.4.4.2). Catalysed by glycine cleavage system P protein (glycine dehydrogenase) subunit 1: AOA14_01865; glycine cleavage system P protein (glycine dehydrogenase) subunit 2: AOA14_01860.
Step 2: [Protein]-S8-aminomethyldihydrolipoyllysine + Tetrahydrofolate <=> Dihydrolipoylprotein + 5,10-Methylenetetrahydrofolate + Ammonia (R04125, EC 2.1.2.10). Catalysed by glycine cleavage system T protein (aminomethyltransferase): AOA14_01880.
Step 3: Dihydrolipoylprotein => Lipoylprotein. Dihydrolipoylprotein + NAD+ <=> Lipoylprotein + NADH + H+ (R03815, EC 1.8.1.4). Catalysed by dihydrolipoyl dehydrogenase: AOA14_10250, AOA14_14765.
Step 4: From the substrate of step 2: Glycine + Tetrahydrofolate => Ammonia + 5,10-Methylenetetrahydrofolate. Glycine + Tetrahydrofolate + NAD+ <=> 5,10-Methylenetetrahydrofolate + Ammonia + CO2 + NADH + H+ (R01221, EC 1.4.1.27). Catalysed by glycine cleavage system P protein (glycine dehydrogenase) subunit 1: AOA14_01865; glycine cleavage system P protein (glycine dehydrogenase) subunit 2: AOA14_01860; dihydrolipoyl dehydrogenase: AOA14_10250, AOA14_14765; glycine cleavage system T protein (aminomethyltransferase): AOA14_01880; glycine cleavage system H protein: AOA14_01875.

[Serine biosynthesis, glycerate-3P => serine (module M00020, complete in this genome)]
Step 1: 3-Phospho-D-glycerate => 3-Phosphonooxypyruvate. 3-Phospho-D-glycerate + NAD+ <=> 3-Phosphonooxypyruvate + NADH + H+ (R01513, EC 1.1.1.95). Catalysed by D-3-phosphoglycerate dehydrogenase / 2-oxoglutarate reductase: AOA14_11640.
Step 2: 3-Phosphonooxypyruvate => O-Phospho-L-serine. O-Phospho-L-serine + 2-Oxoglutarate <=> 3-Phosphonooxypyruvate + L-Glutamate (R04173, EC 2.6.1.52). Catalysed by phosphoserine aminotransferase: AOA14_11645.
Step 3: O-Phospho-L-serine => L-Serine. O-Phospho-L-serine + H2O <=> L-Serine + Orthophosphate (R00582, EC 3.1.3.3). Catalysed by phosphoserine phosphatase: AOA14_17295.

[Propanoyl-CoA metabolism, propanoyl-CoA => succinyl-CoA (module M00741, complete in this genome)]
Step 1: Propanoyl-CoA => (S)-Methylmalonyl-CoA. ATP + Propanoyl-CoA + HCO3- <=> ADP + Orthophosphate + (S)-Methylmalonyl-CoA (R01859, EC 6.4.1.3). Catalysed by propionyl-CoA carboxylase alpha subunit: AOA14_16535; propionyl-CoA carboxylase beta subunit: AOA14_16570.
Step 2: (S)-Methylmalonyl-CoA => (R)-Methylmalonyl-CoA. (R)-Methylmalonyl-CoA <=> (S)-Methylmalonyl-CoA (R02765, EC 5.1.99.1). Catalysed by methylmalonyl-CoA/ethylmalonyl-CoA epimerase: AOA14_16560.
Step 3: (R)-Methylmalonyl-CoA <=> Succinyl-CoA (R00833, EC 5.4.99.2). Catalysed by methylmalonyl-CoA mutase: AOA14_16555.

[Cysteine biosynthesis, serine => cysteine (module M00021, complete in this genome)]
Step 1: L-Serine => O-Acetyl-L-serine. L-Serine + Acetyl-CoA <=> O-Acetyl-L-serine + CoA (R00586, EC 2.3.1.30). Catalysed by serine O-acetyltransferase: AOA14_13245.
Step 2: O-Acetyl-L-serine + Hydrogen sulfide => L-Cysteine. O-Acetyl-L-serine + Hydrogen sulfide <=> L-Cysteine + Acetate (R00897, EC 2.5.1.47). Catalysed by cysteine synthase: AOA14_01990, AOA14_15025.

[CAM (Crassulacean acid metabolism), light (module M00169, complete in this genome)]
Step 1: (S)-Malate <=> Pyruvate + CO2. (S)-Malate + NADP+ <=> Pyruvate + CO2 + NADPH + H+ (R00216, EC 1.1.1.40). Catalysed by malate dehydrogenase (oxaloacetate-decarboxylating)(NADP+): AOA14_07775.
Step 2: Pyruvate => Phosphoenolpyruvate. ATP + Pyruvate + Orthophosphate <=> AMP + Phosphoenolpyruvate + Diphosphate (R00206, EC 2.7.9.1). Catalysed by pyruvate, orthophosphate dikinase: AOA14_13805.

[Reductive pentose phosphate cycle (Calvin cycle) (module M00165, partly present)]
Step 1: CO2 + D-Ribulose 1,5-bisphosphate => 3-Phospho-D-glycerate. Reaction R00024. No gene is listed for this step.
Step 2: 3-Phospho-D-glycerate <=> 3-Phospho-D-glyceroyl phosphate. Reaction R01512 (pgk), as in step 3 of module M00002.
Step 3: 3-Phospho-D-glyceroyl phosphate <=> D-Glyceraldehyde 3-phosphate. Reaction R01061 (gapA), as in step 2 of module M00002.
Step 4: D-Glyceraldehyde 3-phosphate <=> Glycerone phosphate. Reaction R01015 (AOA14_16920), as in step 1 of module M00002.
Step 5: D-Glyceraldehyde 3-phosphate + Glycerone phosphate <=> D-Fructose 1,6-bisphosphate. D-Fructose 1,6-bisphosphate <=> Glycerone phosphate + D-Glyceraldehyde 3-phosphate (R01068, EC 4.1.2.13). Catalysed by fructose-bisphosphate aldolase, class I: AOA14_15230.
Step 6: D-Fructose 1,6-bisphosphate => D-Fructose 6-phosphate. D-Fructose 1,6-bisphosphate + H2O <=> D-Fructose 6-phosphate + Orthophosphate (R00762, EC 3.1.3.11). Catalysed by fructose-1,6-bisphosphatase II / sedoheptulose-1,7-bisphosphatase: glpX (AOA14_08120).
Step 7: D-Fructose 6-phosphate + D-Glyceraldehyde 3-phosphate <=> D-Erythrose 4-phosphate + D-Xylulose 5-phosphate. Reaction R01067 (AOA14_15215), as in step 1 of module M00007.
Step 8: D-Erythrose 4-phosphate + Glycerone phosphate => Sedoheptulose 1,7-bisphosphate. Sedoheptulose 1,7-bisphosphate <=> Glycerone phosphate + D-Erythrose 4-phosphate (R01829, EC 4.1.2.13). Catalysed by fructose-bisphosphate aldolase, class I: AOA14_15230.
Step 9: From the product of step 7: D-Erythrose 4-phosphate + D-Fructose 6-phosphate <=> Sedoheptulose 7-phosphate + D-Glyceraldehyde 3-phosphate. Reaction R08575 (AOA14_11425), as in step 2 of module M00007.
Step 10: From the product of step 8: Sedoheptulose 1,7-bisphosphate => Sedoheptulose 7-phosphate. Sedoheptulose 1,7-bisphosphate + H2O <=> Sedoheptulose 7-phosphate + Orthophosphate (R01845, EC 3.1.3.11, 3.1.3.37). Catalysed by fructose-1,6-bisphosphatase II / sedoheptulose-1,7-bisphosphatase: glpX.
Step 11: Sedoheptulose 7-phosphate + D-Glyceraldehyde 3-phosphate <=> D-Ribose 5-phosphate + D-Xylulose 5-phosphate. Reaction R01641 (AOA14_15215), as in step 3 of module M00007.
Step 12: D-Ribose 5-phosphate <=> D-Ribulose 5-phosphate. Reaction R01056 (AOA14_14155), as in step 5 of module M00007.
Step 13: From the product of step 11: D-Xylulose 5-phosphate <=> D-Ribulose 5-phosphate. Reaction R01529 (AOA14_08985), as in step 4 of module M00007.
Step 14: D-Ribulose 5-phosphate => D-Ribulose 1,5-bisphosphate. Reaction R01523. No gene is listed for this step.

[Glycolysis (Embden-Meyerhof pathway), glucose => pyruvate (module M00001, partly present)]
Step 1: alpha-D-Glucose => alpha-D-Glucose 6-phosphate. ATP + alpha-D-Glucose <=> ADP + alpha-D-Glucose 6-phosphate (R01786, EC 2.7.1.2). Catalysed by glucokinase: AOA14_13825.
Step 2: alpha-D-Glucose 6-phosphate <=> D-Fructose 6-phosphate (R13199, EC 5.3.1.9). Catalysed by glucose-6-phosphate isomerase: AOA14_16590.
Step 3: D-Fructose 6-phosphate => D-Fructose 1,6-bisphosphate. Reaction R00756 or R05805. No gene is listed for this step.
Step 4: D-Fructose 1,6-bisphosphate <=> Glycerone phosphate + D-Glyceraldehyde 3-phosphate. Reaction R01068 (AOA14_15230), as in step 5 of module M00165.
Step 5: Glycerone phosphate <=> D-Glyceraldehyde 3-phosphate. Reaction R01015 (AOA14_16920), as in step 1 of module M00002.
Step 6: D-Glyceraldehyde 3-phosphate <=> 3-Phospho-D-glyceroyl phosphate. Reaction R01061 (gapA), as in step 2 of module M00002.
Step 7: 3-Phospho-D-glyceroyl phosphate <=> 3-Phospho-D-glycerate. Reaction R01512 (pgk), as in step 3 of module M00002.
Step 8: 3-Phospho-D-glycerate <=> 2-Phospho-D-glycerate. Reaction R01518 (gpmA, AOA14_03635), as in step 4 of module M00002.
Step 9: 2-Phospho-D-glycerate <=> Phosphoenolpyruvate. Reaction R00658 (AOA14_11060, eno), as in step 5 of module M00002.
Step 10: Phosphoenolpyruvate => Pyruvate. Reaction R00200 (AOA14_13025), as in step 6 of module M00002.

[Reductive citrate cycle (Arnon-Buchanan cycle) (module M00173, partly present)]
Step 1: Acetyl-CoA <=> Pyruvate. 2 Reduced ferredoxin + Acetyl-CoA + CO2 + 2 H+ <=> 2 Oxidized ferredoxin + Pyruvate + CoA (R01196, EC 1.2.7.11). Catalysed by 2-oxoglutarate/2-oxoacid ferredoxin oxidoreductase subunit alpha: AOA14_14870; 2-oxoglutarate/2-oxoacid ferredoxin oxidoreductase subunit beta: AOA14_14875.
Step 2: Pyruvate => Phosphoenolpyruvate. Reaction R00206 (AOA14_13805), as in step 2 of module M00169.
Step 3: Phosphoenolpyruvate => Oxaloacetate. Orthophosphate + Oxaloacetate <=> H2O + Phosphoenolpyruvate + CO2 (R00345, EC 4.1.1.31). Catalysed by phosphoenolpyruvate carboxylase: AOA14_09895.
Step 4: Oxaloacetate <=> (S)-Malate. Reaction R00342 (AOA14_10225), as in step 10 of module M00009.
Step 5: (S)-Malate <=> Fumarate. Reaction R01082 (AOA14_05070, AOA14_09065), as in step 9 of module M00009.
Step 6: Fumarate <=> Succinate. Reaction R02164 (AOA14_05305, AOA14_10200, AOA14_05315, AOA14_05310), as in step 8 of module M00009.
Step 7: Succinate <=> Succinyl-CoA. Reaction R00405 (AOA14_10235, sucC), as in step 7 of module M00009.
Step 8: Succinyl-CoA <=> 2-Oxoglutarate. Reaction R01197 (AOA14_14870, AOA14_14875), as in the alternative to steps 4-5 of module M00009.
Step 9: 2-Oxoglutarate <=> Isocitrate. Reaction R00267 (AOA14_02155), as in step 3 of module M00009.
Step 10: Isocitrate => cis-Aconitate. Reaction R01900 (AOA14_05800), as in step 2 of module M00009.
Step 11: cis-Aconitate => Citrate. Reaction R01325 (AOA14_05800), as in step 2 of module M00009.
Step 12: Citrate => (3S)-Citryl-CoA. Reaction R01322. No gene is listed for this step.
Step 13: (3S)-Citryl-CoA => Oxaloacetate + Acetyl-CoA. Reaction R00354. No gene is listed for this step.

[Pentose phosphate pathway (Pentose phosphate cycle) (module M00004, partly present)]
Step 1: beta-D-Glucose 6-phosphate => D-Glucono-1,5-lactone 6-phosphate. beta-D-Glucose 6-phosphate + NADP+ <=> D-Glucono-1,5-lactone 6-phosphate + NADPH + H+ (R02736, EC 1.1.1.363, 1.1.1.49). Catalysed by glucose-6-phosphate 1-dehydrogenase: AOA14_03505. Alternatively: beta-D-Glucose 6-phosphate + NAD+ <=> D-Glucono-1,5-lactone 6-phosphate + NADH + H+ (R10907, EC 1.1.1.363). Catalysed by glucose-6-phosphate 1-dehydrogenase: AOA14_03505.
Step 2: D-Glucono-1,5-lactone 6-phosphate => 6-Phospho-D-gluconate. Reaction R02035. No gene is listed for this step.
Step 3: 6-Phospho-D-gluconate => D-Ribulose 5-phosphate. Reaction R01528 or R10221. No gene is listed for this step.
Step 4: D-Ribulose 5-phosphate <=> D-Xylulose 5-phosphate. Reaction R01529 (AOA14_08985), as in step 4 of module M00007.
Step 5: From the product of step 3: D-Ribulose 5-phosphate <=> D-Ribose 5-phosphate. Reaction R01056 (AOA14_14155), as in step 5 of module M00007.
Step 6: D-Ribose 5-phosphate + D-Xylulose 5-phosphate <=> Sedoheptulose 7-phosphate + D-Glyceraldehyde 3-phosphate. Reaction R01641 (AOA14_15215), as in step 3 of module M00007.
Step 7: Sedoheptulose 7-phosphate + D-Glyceraldehyde 3-phosphate <=> D-Erythrose 4-phosphate + D-Fructose 6-phosphate. Reaction R08575 (AOA14_11425), as in step 2 of module M00007.
Step 8: D-Erythrose 4-phosphate + D-Xylulose 5-phosphate <=> D-Fructose 6-phosphate + D-Glyceraldehyde 3-phosphate. Reaction R01067 (AOA14_15215), as in step 1 of module M00007.
Step 9: D-Fructose 6-phosphate <=> alpha-D-Glucose 6-phosphate. Reaction R13199 (AOA14_16590), as in step 2 of module M00001.
Step 10: alpha-D-Glucose 6-phosphate <=> beta-D-Glucose 6-phosphate (R02739, EC 5.3.1.9). Catalysed by glucose-6-phosphate isomerase: AOA14_16590.

[Ethylmalonyl pathway (module M00373, partly present)]
Step 1: Acetyl-CoA <=> Acetoacetyl-CoA. 2 Acetyl-CoA <=> CoA + Acetoacetyl-CoA (R00238, EC 2.3.1.16, 2.3.1.9). Catalysed by acetyl-CoA C-acetyltransferase: AOA14_01795, AOA14_01800, AOA14_03410, AOA14_09035, AOA14_11415, AOA14_14065, AOA14_14410, AOA14_14810.
Step 2: Acetoacetyl-CoA <=> (R)-3-Hydroxybutanoyl-CoA. (R)-3-Hydroxybutanoyl-CoA + NADP+ <=> Acetoacetyl-CoA + NADPH + H+ (R01977, EC 1.1.1.36). Catalysed by acetoacetyl-CoA reductase: AOA14_08255.
Step 3: (R)-3-Hydroxybutanoyl-CoA <=> Crotonoyl-CoA. Reaction R03027. No gene is listed for this step.
Step 4: Crotonoyl-CoA => (2S)-Ethylmalonyl-CoA. Reaction R09291. No gene is listed for this step.
Step 5: (2S)-Ethylmalonyl-CoA <=> (2R)-Ethylmalonyl-CoA (R09979, EC 5.1.99.1). Catalysed by methylmalonyl-CoA/ethylmalonyl-CoA epimerase: AOA14_16560.
Step 6: (2R)-Ethylmalonyl-CoA => (2S)-Methylsuccinyl-CoA. Reaction R09292. No gene is listed for this step.
Step 7: (2S)-Methylsuccinyl-CoA => 2-Methylfumaryl-CoA. (2S)-Methylsuccinyl-CoA + Electron-transferring flavoprotein <=> 2-Methylfumaryl-CoA + Reduced electron-transferring flavoprotein (R09293, EC 1.3.8.12). Catalysed by (2S)-methylsuccinyl-CoA dehydrogenase: AOA14_14405.
Step 8: 2-Methylfumaryl-CoA <=> L-erythro-3-Methylmalyl-CoA. Reaction R05076. No gene is listed for this step.
Step 9: L-erythro-3-Methylmalyl-CoA <=> Propanoyl-CoA + Glyoxylate. Reaction R00934. No gene is listed for this step.
Step 10: Glyoxylate <=> L-Malyl-CoA. Reaction R00473. No gene is listed for this step.
Step 11: L-Malyl-CoA => (S)-Malate. Reaction R10612 (AOA14_02930), as in step 5 of module M00012.
Step 12: From the product of step 9: Propanoyl-CoA => (S)-Methylmalonyl-CoA. Reaction R01859 (AOA14_16535, AOA14_16570), as in step 1 of module M00741.
Step 13: (S)-Methylmalonyl-CoA => (R)-Methylmalonyl-CoA. Reaction R02765 (AOA14_16560), as in step 2 of module M00741.
Step 14: (R)-Methylmalonyl-CoA => Succinyl-CoA. Reaction R00833 (AOA14_16555), as in step 3 of module M00741.

[Semi-phosphorylative Entner-Doudoroff pathway, gluconate => glycerate-3P (module M00308, partly present)]
Step 1: D-Gluconic acid => 2-Dehydro-3-deoxy-D-gluconate. Reaction R01538. No gene is listed for this step.
Step 2: 2-Dehydro-3-deoxy-D-gluconate => 2-Dehydro-3-deoxy-6-phospho-D-gluconate. ATP + 2-Dehydro-3-deoxy-D-gluconate <=> ADP + 2-Dehydro-3-deoxy-6-phospho-D-gluconate (R01541, EC 2.7.1.45). Catalysed by 2-dehydro-3-deoxygluconokinase: AOA14_10785, AOA14_11305.
Step 3: 2-Dehydro-3-deoxy-6-phospho-D-gluconate <=> D-Glyceraldehyde 3-phosphate + Pyruvate (R05605, EC 4.1.2.14). Catalysed by 2-dehydro-3-deoxyphosphogluconate aldolase / (4S)-4-hydroxy-2-oxoglutarate aldolase: AOA14_03495.
Step 4: D-Glyceraldehyde 3-phosphate <=> 3-Phospho-D-glyceroyl phosphate. Reaction R01061 (gapA), as in step 2 of module M00002.
Step 5: 3-Phospho-D-glyceroyl phosphate <=> 3-Phospho-D-glycerate. Reaction R01512 (pgk), as in step 3 of module M00002.

[Further reactions]
Acetyl-CoA => Malonyl-CoA. ATP + Acetyl-CoA + HCO3- <=> ADP + Orthophosphate + Malonyl-CoA (R00742, EC 6.4.1.2). Catalysed by acetyl-CoA carboxylase, biotin carboxylase subunit: AOA14_17690; acetyl-CoA carboxylase carboxyl transferase subunit alpha: AOA14_11470; acetyl-CoA carboxylase carboxyl transferase subunit beta: AOA14_15810; acetyl-CoA carboxylase biotin carboxyl carrier protein: AOA14_17685.
2-Methylfumaryl-CoA <=> 3-Methylfumaryl-CoA (R09283, EC 5.4.1.3). Catalysed by 2-methylfumaryl-CoA isomerase: AOA14_14415.
3-Methylfumaryl-CoA => (3S)-Citramalyl-CoA. 3-Methylfumaryl-CoA + H2O <=> (3S)-Citramalyl-CoA (R09282, EC 4.2.1.153). Catalysed by 3-methylfumaryl-CoA hydratase: AOA14_14400.
(S)-3-Hydroxybutanoyl-CoA <=> Acetoacetyl-CoA. (S)-3-Hydroxybutanoyl-CoA + NAD+ <=> Acetoacetyl-CoA + NADH + H+ (R01975, EC 1.1.1.35). Catalysed by 3-hydroxyacyl-CoA dehydrogenase: AOA14_09825.
Hydrogen peroxide => Oxygen. 2 Hydrogen peroxide <=> Oxygen + 2 H2O (R00009, EC 1.11.1.6). Catalysed by catalase: AOA14_04505.
Glycine => L-Serine. 5,10-Methylenetetrahydrofolate + Glycine + H2O <=> Tetrahydrofolate + L-Serine (R00945, EC 2.1.2.1). Catalysed by glycine hydroxymethyltransferase: glyA (AOA14_14150).
Acetate => Acetyl-CoA. ATP + Acetate + CoA <=> AMP + Diphosphate + Acetyl-CoA (R00235, EC 6.2.1.1). Catalysed by acetyl-CoA synthetase: AOA14_00455, AOA14_11405.
10-Formyltetrahydrofolate => 5,10-Methenyltetrahydrofolate. 5,10-Methenyltetrahydrofolate + H2O <=> 10-Formyltetrahydrofolate + H+ (R01655, EC 3.5.4.9). Catalysed by methylenetetrahydrofolate dehydrogenase (NADP+) / methenyltetrahydrofolate cyclohydrolase: AOA14_09990.
5,10-Methenyltetrahydrofolate => 5,10-Methylenetetrahydrofolate. 5,10-Methylenetetrahydrofolate + NADP+ <=> 5,10-Methenyltetrahydrofolate + NADPH (R01220, EC 1.5.1.5). Catalysed by methylenetetrahydrofolate dehydrogenase (NADP+) / methenyltetrahydrofolate cyclohydrolase: AOA14_09990.
5,10-Methylenetetrahydrofolate => 5-Methyltetrahydrofolate. 5-Methyltetrahydrofolate + NAD+ <=> 5,10-Methylenetetrahydrofolate + NADH + H+ (R07168, EC 1.5.1.54). Catalysed by methylenetetrahydrofolate reductase (NADH): AOA14_04725.
3-Oxopropanoate => Acetyl-CoA. 3-Oxopropanoate + CoA + NAD+ <=> Acetyl-CoA + CO2 + NADH + H+ (R00705, EC 1.2.1.18, 1.2.1.27). Catalysed by malonate-semialdehyde dehydrogenase (acetylating) / methylmalonate-semialdehyde dehydrogenase: AOA14_09780.
3-Oxopropanoate => Acetyl-CoA. 3-Oxopropanoate + CoA + NADP+ <=> Acetyl-CoA + CO2 + NADPH + H+ (R00706, EC 1.2.1.18). Catalysed by malonate-semialdehyde dehydrogenase (acetylating) / methylmalonate-semialdehyde dehydrogenase: AOA14_09780.
6-Phospho-D-gluconate => 2-Dehydro-3-deoxy-6-phospho-D-gluconate. 6-Phospho-D-gluconate <=> 2-Dehydro-3-deoxy-6-phospho-D-gluconate + H2O (R02036, EC 4.2.1.12). Catalysed by phosphogluconate dehydratase: AOA14_03500.
Oxaloacetate => Phosphoenolpyruvate. ATP + Oxaloacetate <=> ADP + Phosphoenolpyruvate + CO2 (R00341, EC 4.1.1.49). Catalysed by phosphoenolpyruvate carboxykinase (ATP): AOA14_02430.
D-Ribose 5-phosphate <=> 5-Phospho-alpha-D-ribose 1-diphosphate. ATP + D-Ribose 5-phosphate <=> AMP + 5-Phospho-alpha-D-ribose 1-diphosphate (R01049, EC 2.7.6.1). Catalysed by ribose-phosphate pyrophosphokinase: AOA14_07715.
2-Oxoglutarate <=> L-Glutamate. L-Glutamate + NADP+ + H2O <=> 2-Oxoglutarate + Ammonia + NADPH + H+ (R00248, EC 1.4.1.3). Catalysed by glutamate dehydrogenase (NAD(P)+): AOA14_04635.
(Z)-But-2-ene-1,2,3-tricarboxylate <=> (2S,3R)-3-Hydroxybutane-1,2,3-tricarboxylate. (2S,3R)-3-Hydroxybutane-1,2,3-tricarboxylate <=> (Z)-But-2-ene-1,2,3-tricarboxylate + H2O (R04425, EC 4.2.1.99). Catalysed by aconitate hydratase A / 2-methylisocitrate dehydratase: AOA14_05800.
Pyruvate => Acetyl-CoA. Pyruvate + CoA + NAD+ <=> Acetyl-CoA + CO2 + NADH + H+ (R00209, EC 1.2.1.104). Catalysed by pyruvate dehydrogenase E1 component subunit alpha: AOA14_13230; pyruvate dehydrogenase E1 component subunit beta: AOA14_13235; dihydrolipoyl dehydrogenase: AOA14_10250, AOA14_14765; pyruvate dehydrogenase E2 component (dihydrolipoyllysine-residue acetyltransferase): AOA14_14760.
(S)-3-Hydroxybutanoyl-CoA <=> Acetoacetyl-CoA. (S)-3-Hydroxybutanoyl-CoA + NADP+ <=> Acetoacetyl-CoA + NADPH + H+ (R01976, EC 1.1.1.157). Catalysed by 3-hydroxybutyryl-CoA dehydrogenase: AOA14_09940.
2-Oxoglutarate => Succinyl-CoA. 2-Oxoglutarate + CoA + NAD+ <=> Succinyl-CoA + CO2 + NADH + H+ (R08549, EC 1.2.1.105). Catalysed by 2-oxoglutarate dehydrogenase E1 component: sucA; dihydrolipoyl dehydrogenase: AOA14_10250, AOA14_14765; 2-oxoglutarate dehydrogenase E2 component (dihydrolipoamide succinyltransferase): AOA14_10245.
alpha-D-Glucose 6-phosphate <=> beta-D-Fructose 6-phosphate (R02740, EC 5.3.1.9). Catalysed by glucose-6-phosphate isomerase: AOA14_16590.
L-Serine => Ammonia + Pyruvate. L-Serine <=> Pyruvate + Ammonia (R00220, EC 4.3.1.17, 4.3.1.19). Catalysed by L-serine dehydratase: AOA14_04055; threonine dehydratase: AOA14_04205, AOA14_16680.
Ammonia => Carbamoyl phosphate. ATP + Ammonia + HCO3- <=> ADP + Carbamoyl phosphate + H2O (R00150, EC 2.7.2.2). Catalysed by carbamate kinase: AOA14_07450.
Formaldehyde => Formate. S-Formylglutathione + H2O <=> Formate + Glutathione (R00527, EC 3.1.2.12). Catalysed by S-formylglutathione hydrolase: AOA14_04020.
Formaldehyde => Formate. S-(Hydroxymethyl)glutathione + NAD+ <=> S-Formylglutathione + NADH + H+ (R06983, EC 1.1.1.284). Catalysed by S-(hydroxymethyl)glutathione dehydrogenase / alcohol dehydrogenase: AOA14_04045, AOA14_09850.
D-Glucono-1,5-lactone => D-Gluconic acid. D-Glucono-1,5-lactone + H2O <=> D-Gluconic acid (R01519, EC 3.1.1.17). Catalysed by gluconolactonase: AOA14_05215, AOA14_11130.

[Modules complete in this genome]
Serine biosynthesis, glycerate-3P => serine (M00020)
Cysteine biosynthesis, serine => cysteine (M00021)
Citrate cycle, first carbon oxidation, oxaloacetate => 2-oxoglutarate (M00010)
Citrate cycle, second carbon oxidation, 2-oxoglutarate => oxaloacetate (M00011)
Glyoxylate cycle (M00012)
Glycolysis, core module involving three-carbon compounds (M00002)
PRPP biosynthesis, ribose-5P => PRPP (M00005)
Pentose phosphate pathway, non-oxidative phase, fructose-6P => ribose-5P (M00007)
Citrate cycle (TCA cycle, Krebs cycle) (M00009)
Propanoyl-CoA metabolism, propanoyl-CoA => succinyl-CoA (M00741)
Glycine cleavage system (M00621)
CAM (Crassulacean acid metabolism), dark (M00168)
Pyruvate oxidation, pyruvate => acetyl-CoA (M00307)
CAM (Crassulacean acid metabolism), light (M00169)
